One subsystem of Path2Models BMID000000142597, a genome-scale metabolic model of Escherichia coli O104:H4 (strain 2009EL-2071): 1 reaction and 1 gene.
The model assigns no subsystems; reactions are grouped by the KEGG pathway of their KEGG reaction, so a group may be only a fragment of its pathway. Arrows are two-way because the pipeline did not curate directions.

1. dTDPglucose 4,6-hydro-lyase, EC 4.2.1.46
   H2O + dTDP-4-dehydro-6-deoxy-alpha-D-glucose ⇌ dTDP-alpha-D-glucose  (intracellular)
   Genes: O3O_00415
   KEGG R06513

Subsystem: Biosynthesis of vancomycin group antibiotics